# Cardiolipin Biosynthesis CL(i-14:0/18:0/i-22:0/a-25:0) (PW242083)

Organism: Homo sapiens
Category: Metabolic

## Description
Cardiolipin (CL) is an important component of the inner mitochondrial membrane where it constitutes about 20% of the total lipid composition. It is essential for the optimal function of numerous enzymes that are involved in mitochondrial energy metabolism (Wikipedia). Cardiolipin biosynthesis occurs mainly in the mitochondria, but there also exists an alternative synthesis route for CDP-diacylglycerol that takes place in the endoplasmic reticulum. This second route may supplement this pathway. All membrane-localized enzymes are coloured dark green in the image. First, dihydroxyacetone phosphate (or glycerone phosphate) from glycolysis is used by the cytosolic enzyme glycerol-3-phosphate dehydrogenase [NAD(+)] to synthesize sn-glycerol 3-phosphate. Second, the mitochondrial outer membrane enzyme glycerol-3-phosphate acyltransferase esterifies an acyl-group to the sn-1 position of sn-glycerol 3-phosphate to form 1-acyl-sn-glycerol 3-phosphate (lysophosphatidic acid or LPA). Third, the enzyme 1-acyl-sn-glycerol-3-phosphate acyltransferase converts LPA into phosphatidic acid (PA or 1,2-diacyl-sn-glycerol 3-phosphate) by esterifying an acyl-group to the sn-2 position of the glycerol backbone. PA is then transferred to the inner mitochondrial membrane to continue cardiolipin synthesis. Fourth, magnesium-dependent phosphatidate cytidylyltransferase catalyzes the conversion of PA into CDP-diacylglycerol. Fifth, CDP-diacylglycerol--glycerol-3-phosphate 3-phosphatidyltransferase synthesizes phosphatidylglycerophosphate (PGP). Sixth, phosphatidylglycerophosphatase and protein-tyrosine phosphatase dephosphorylates PGP to form phosphatidylglycerol (PG). Last, cardiolipin synthase catalyzes the synthesis of cardiolipin by transferring a phosphatidyl group from a second CDP-diacylglycerol to PG. It requires a divalent metal cation cofactor.

## Reactions among these elements
1. Dihydroxyacetone phosphate + NADH => Glycerol 3-phosphate + NAD; enzyme: Glycerol-3-phosphate dehydrogenase [NAD(+)], cytoplasmic (GPD1)
2. Isotetradecanoyl-CoA + Glycerol 3-phosphate => Coenzyme A + LysoPA(i-14:0/0:0); enzyme: Glycerol-3-phosphate acyltransferase (GPAM)

## Proteins
Glycerol-3-phosphate dehydrogenase [NAD(+)], cytoplasmic (GPD1, P21695); 1-Acyl-sn-glycerol-3-phosphate acyltransferase epsilon (AGPAT5, Q9NUQ2); Phosphatidate cytidylyltransferase 2 (CDS2, O95674); CDP-diacylglycerol--glycerol-3-phosphate 3-phosphatidyltransferase, mitochondrial (PGS1, Q32NB8); Phosphatidylglycerophosphatase and protein-tyrosine phosphatase 1 (PTPMT1, Q8WUK0); Cardiolipin synthase (CRLS1, Q9UJA2); Glycerol-3-phosphate acyltransferase

## Genes in the diagram
GPAM

## Metabolites
CDP-DG(i-22:0/a-25:0); Coenzyme A; Cytidine monophosphate; Cytidine triphosphate; Dihydroxyacetone phosphate; Glycerol 3-phosphate; Hydrogen Ion; Isotetradecanoyl-CoA; LysoPA(i-14:0/0:0); NAD; NADH; PG(16:0/16:0); Phosphate; Pyrophosphate; Stearoyl-CoA; Water

## References
PMID 16678169, PMID 21173190, PMID 22409430, PMID 18238778, PMID 16460752